Pathway: Microbial metabolism in diverse environments - Pectobacterium parmentieri RNS 08-42-1A (part 2 of 2)
KEGG pathway ppar01120
Organism: Pectobacterium parmentieri RNS 08-42-1A (Prokaryotes > Bacteria > Enterobacteria > Pectobacterium)
The steps and any description are KEGG's general ones. This genome's genes are matched to them by orthology.

Further reactions
* 4-Aminobutanoate <=> Succinate semialdehyde. 4-Aminobutanoate + 2-Oxoglutarate <=> Succinate semialdehyde + L-Glutamate (R01648, EC 2.6.1.19). Catalysed by 4-aminobutyrate aminotransferase: A8F97_05920.
* L-Glutamate <=> L-Glutamyl-tRNA(Glu). tRNA(Glu) + L-Glutamate + ATP <=> L-Glutamyl-tRNA(Glu) + Diphosphate + AMP (R05578, EC 6.1.1.17). Catalysed by glutamyl-tRNA synthetase: A8F97_12915.
* L-Glutamyl-tRNA(Glu) <=> (S)-4-Amino-5-oxopentanoate. L-Glutamyl-tRNA(Glu) + NADPH + H+ <=> (S)-4-Amino-5-oxopentanoate + tRNA(Glu) + NADP+ (R04109, EC 1.2.1.70). Catalysed by glutamyl-tRNA reductase: A8F97_06595.
* (S)-4-Amino-5-oxopentanoate <=> 5-Aminolevulinate. 5-Aminolevulinate <=> (S)-4-Amino-5-oxopentanoate (R02272, EC 5.4.3.8). Catalysed by glutamate-1-semialdehyde 2,1-aminomutase: A8F97_13020.
* 5-Aminolevulinate <=> Porphobilinogen. 2 5-Aminolevulinate <=> Porphobilinogen + 2 H2O (R00036, EC 4.2.1.24). Catalysed by porphobilinogen synthase: A8F97_20250.
* Porphobilinogen <=> Hydroxymethylbilane. 4 Porphobilinogen + H2O <=> Hydroxymethylbilane + 4 Ammonia (R00084, EC 2.5.1.61). Catalysed by hydroxymethylbilane synthase: A8F97_20650.
* Hydroxymethylbilane <=> Uroporphyrinogen III. Hydroxymethylbilane <=> Uroporphyrinogen III + H2O (R03165, EC 4.2.1.75). Catalysed by uroporphyrinogen-III synthase: A8F97_20645.
* Uroporphyrinogen III <=> Precorrin 2. 2 S-Adenosyl-L-methionine + Uroporphyrinogen III <=> 2 S-Adenosyl-L-homocysteine + Precorrin 2 (R03194, EC 2.1.1.107). Catalysed by uroporphyrin-III C-methyltransferase / precorrin-2 dehydrogenase / sirohydrochlorin ferrochelatase: A8F97_01005, A8F97_21235; uroporphyrin-III C-methyltransferase: A8F97_11045; uroporphyrin-III C-methyltransferase: A8F97_20640.
* Precorrin 2 <=> Sirohydrochlorin. Precorrin 2 + NAD+ <=> Sirohydrochlorin + NADH + H+ (R03947, EC 1.3.1.76). Catalysed by uroporphyrin-III C-methyltransferase / precorrin-2 dehydrogenase / sirohydrochlorin ferrochelatase: A8F97_01005, A8F97_21235.
* Isocitrate <=> Glyoxylate. Isocitrate <=> Succinate + Glyoxylate (R00479, EC 4.1.3.1). Catalysed by isocitrate/methylisocitrate lyase: A8F97_21715.
* 3-Phospho-D-glycerate <=> 3-Phosphonooxypyruvate. 3-Phospho-D-glycerate + NAD+ <=> 3-Phosphonooxypyruvate + NADH + H+ (R01513, EC 1.1.1.95). Catalysed by D-3-phosphoglycerate dehydrogenase / 2-oxoglutarate reductase: A8F97_22120.
* Glycerone phosphate <=> Methylglyoxal. Glycerone phosphate <=> Methylglyoxal + Orthophosphate (R01016, EC 4.2.3.3). Catalysed by methylglyoxal synthase: A8F97_04380.
* D-Ribose 5-phosphate <=> 5-Phospho-alpha-D-ribose 1-diphosphate. ATP + D-Ribose 5-phosphate <=> AMP + 5-Phospho-alpha-D-ribose 1-diphosphate (R01049, EC 2.7.6.1). Catalysed by ribose-phosphate pyrophosphokinase: A8F97_06580.
* L-Lysine <=> N6-Hydroxy-L-lysine. L-Lysine + Oxygen + NADPH + H+ <=> N6-Hydroxy-L-lysine + NADP+ + H2O (R00448, EC 1.14.13.59). Catalysed by lysine N6-hydroxylase: A8F97_14180.
* N6-Hydroxy-L-lysine <=> N6-Acetyl-N6-hydroxy-L-lysine. Acetyl-CoA + N6-Hydroxy-L-lysine <=> CoA + N6-Acetyl-N6-hydroxy-L-lysine (R03168, EC 2.3.1.102). Catalysed by acetyl CoA:N6-hydroxylysine acetyl transferase: A8F97_14190.
* N6-Acetyl-N6-hydroxy-L-lysine <=> N2-Citryl-N6-acetyl-N6-hydroxy-L-lysine. Citrate + N6-Acetyl-N6-hydroxy-L-lysine + ATP <=> N2-Citryl-N6-acetyl-N6-hydroxy-L-lysine + AMP + Diphosphate (R10090, EC 6.3.2.38). Catalysed by N2-citryl-N6-acetyl-N6-hydroxylysine synthase: A8F97_14195.
* N2-Citryl-N6-acetyl-N6-hydroxy-L-lysine <=> Aerobactin. N2-Citryl-N6-acetyl-N6-hydroxy-L-lysine + N6-Acetyl-N6-hydroxy-L-lysine + ATP <=> Aerobactin + AMP + Diphosphate (R10091, EC 6.3.2.39). Catalysed by aerobactin synthase: A8F97_14185.
* D-Lysine <=> 6-Amino-2-oxohexanoate. D-Lysine + 2-Oxo acid <=> 6-Amino-2-oxohexanoate + D-Amino acid (R02851, EC 2.6.1.21). Catalysed by D-alanine transaminase: A8F97_11850.
* L-Serine <=> O-Acetyl-L-serine. L-Serine + Acetyl-CoA <=> O-Acetyl-L-serine + CoA (R00586, EC 2.3.1.30). Catalysed by serine O-acetyltransferase: A8F97_19640.
* Hydrogen sulfide + O-Acetyl-L-serine <=> Acetate + L-Cysteine. O-Acetyl-L-serine + Hydrogen sulfide <=> L-Cysteine + Acetate (R00897, EC 2.5.1.47). Catalysed by cysteine synthase: A8F97_02370, A8F97_13870.
* L-Serine <=> 5,10-Methylenetetrahydromethanopterin. L-Serine + 5,6,7,8-Tetrahydromethanopterin <=> 5,10-Methylenetetrahydromethanopterin + Glycine + H2O (R09099, EC 2.1.2.1). Catalysed by glycine hydroxymethyltransferase: A8F97_12700, glyA.
* 2-Phospho-D-glycerate <=> 3-Phospho-D-glycerate (R01518, EC 5.4.2.11). Catalysed by 2,3-bisphosphoglycerate-dependent phosphoglycerate mutase: gpmA (A8F97_03320); 2,3-bisphosphoglycerate-dependent phosphoglycerate mutase: A8F97_22155.
* alpha-D-Glucose 6-phosphate <=> beta-D-Fructose 6-phosphate (R02740, EC 5.3.1.9). Catalysed by glucose-6-phosphate isomerase: A8F97_21770.
* 4-Hydroxybenzoate <=> Phenol. 4-Hydroxybenzoate <=> Phenol + CO2 (R01238, EC 4.1.1.61). Catalysed by vanillate/4-hydroxybenzoate decarboxylase subunit C: A8F97_01980; flavin prenyltransferase: A8F97_11400; vanillate/4-hydroxybenzoate decarboxylase subunit D: A8F97_01985.
* S-(Hydroxymethyl)glutathione <=> S-Formylglutathione. S-(Hydroxymethyl)glutathione + NAD+ <=> S-Formylglutathione + NADH + H+ (R06983, EC 1.1.1.284). Catalysed by S-(hydroxymethyl)glutathione dehydrogenase / alcohol dehydrogenase: A8F97_09150.
* S-Formylglutathione <=> Formate. S-Formylglutathione + H2O <=> Formate + Glutathione (R00527, EC 3.1.2.12). Catalysed by S-formylglutathione hydrolase: A8F97_09155.
* D-Gluconic acid <=> 6-Phospho-D-gluconate. ATP + D-Gluconic acid <=> ADP + 6-Phospho-D-gluconate (R01737, EC 2.7.1.12). Catalysed by gluconokinase: idnK (A8F97_04785).
* D-Gluconic acid <=> 2-Keto-D-gluconic acid. D-Gluconic acid + NADP+ <=> 2-Keto-D-gluconic acid + NADPH + H+ (R01739, EC 1.1.1.215). Catalysed by glyoxylate/hydroxypyruvate/2-ketogluconate reductase: A8F97_19180.
* 2-Dehydro-3-deoxy-D-gluconate <=> (4S)-4,6-Dihydroxy-2,5-dioxohexanoate. 2-Dehydro-3-deoxy-D-gluconate + NAD+ <=> (4S)-4,6-Dihydroxy-2,5-dioxohexanoate + NADH + H+ (R01542, EC 1.1.1.127). Catalysed by 2-dehydro-3-deoxy-D-gluconate 5-dehydrogenase: A8F97_07600.
* L-Aspartate 4-semialdehyde <=> (2S,4S)-4-Hydroxy-2,3,4,5-tetrahydrodipicolinate. L-Aspartate 4-semialdehyde + Pyruvate <=> (2S,4S)-4-Hydroxy-2,3,4,5-tetrahydrodipicolinate + H2O (R10147, EC 4.3.3.7). Catalysed by 4-hydroxy-tetrahydrodipicolinate synthase: A8F97_00120, A8F97_02755, A8F97_18285, A8F97_20860.
* L-2,4-Diaminobutanoate <=> 1,3-Diaminopropane. L-2,4-Diaminobutanoate <=> 1,3-Diaminopropane + CO2 (R07650, EC 4.1.1.86). Catalysed by L-2,4-diaminobutyrate decarboxylase: A8F97_06860.
* 3-Hydroxypimeloyl-CoA <=> 3-Oxopimeloyl-CoA. 3-Hydroxypimeloyl-CoA + NAD+ <=> 3-Oxopimeloyl-CoA + NADH + H+ (R05305, EC 1.1.1.35). Catalysed by 3-hydroxyacyl-CoA dehydrogenase / enoyl-CoA hydratase / 3-hydroxybutyryl-CoA epimerase: A8F97_11545; 3-hydroxyacyl-CoA dehydrogenase / enoyl-CoA hydratase / 3-hydroxybutyryl-CoA epimerase / enoyl-CoA isomerase: A8F97_20280.
* 3-Oxopimeloyl-CoA <=> Glutaryl-CoA. 3-Oxopimeloyl-CoA + CoA <=> Glutaryl-CoA + Acetyl-CoA (R05586, EC 2.3.1.16). Catalysed by acetyl-CoA acyltransferase: A8F97_11550, fadA.
* Ammonia <=> L-Glutamine. ATP + L-Glutamate + Ammonia <=> ADP + Orthophosphate + L-Glutamine (R00253, EC 6.3.1.2). Catalysed by glutamine synthetase: A8F97_18935.
* Allantoate <=> (S)-Ureidoglycine. Allantoate + H2O <=> (S)-Ureidoglycine + Ammonia + CO2 (R02423, EC 3.5.3.9). Catalysed by allantoate deiminase: A8F97_01305.
* 3'-Phosphoadenylyl sulfate <=> Adenylyl sulfate. 3'-Phosphoadenylyl sulfate + H2O <=> Adenylyl sulfate + Orthophosphate (R00508, EC 3.1.3.7). Catalysed by 3'(2'), 5'-bisphosphate nucleotidase: A8F97_00730.
* O-Succinyl-L-homoserine + Hydrogen sulfide <=> L-Homocysteine + Succinate (R01288, EC 2.5.1.48). Catalysed by cystathionine gamma-synthase: A8F97_17470.
* Thiosulfate <=> Sulfite. Thiosulfate + Cyanide ion <=> Sulfite + Thiocyanate (R01931, EC 2.8.1.1). Catalysed by thiosulfate/3-mercaptopyruvate sulfurtransferase: A8F97_12590, A8F97_13695; thiosulfate sulfurtransferase: A8F97_20845.
* D-Glucose 1-phosphate <=> UDP-glucose. UTP + D-Glucose 1-phosphate <=> Diphosphate + UDP-glucose (R00289, EC 2.7.7.9). Catalysed by UTP--glucose-1-phosphate uridylyltransferase: A8F97_03590, A8F97_07225.
* UDP-glucose <=> UDP-glucuronate. UDP-glucose + H2O + 2 NAD+ <=> UDP-glucuronate + 2 NADH + 2 H+ (R00286, EC 1.1.1.22). Catalysed by UDPglucose 6-dehydrogenase: A8F97_12130.
* O-Phospho-L-serine <=> L-Serine. O-Phospho-L-serine + H2O <=> L-Serine + Orthophosphate (R00582, EC 3.1.3.3). Catalysed by phosphoserine phosphatase: A8F97_15640.
* (R)-Lactate <=> Pyruvate. (R)-Lactate + NAD+ <=> Pyruvate + NADH + H+ (R00704, EC 1.1.1.28). Catalysed by D-lactate dehydrogenase (quinone): A8F97_12295; D-lactate dehydrogenase: A8F97_05710.
* Ethanol <=> Acetaldehyde. Ethanol + NADP+ <=> Acetaldehyde + NADPH + H+ (R00746, EC 1.1.1.2). Catalysed by alcohol/geraniol dehydrogenase (NADP+): A8F97_12410.
* Ethanol <=> Acetaldehyde. Ethanol + NAD+ <=> Acetaldehyde + NADH + H+ (R00754, EC 1.1.1.1). Catalysed by S-(hydroxymethyl)glutathione dehydrogenase / alcohol dehydrogenase: A8F97_09150; acetaldehyde dehydrogenase / alcohol dehydrogenase: A8F97_07210; alcohol dehydrogenase, propanol-preferring: A8F97_12425.
* D-Fructose 1-phosphate <=> Glycerone phosphate. D-Fructose 1-phosphate <=> Glycerone phosphate + D-Glyceraldehyde (R02568, EC 4.1.2.13). Catalysed by fructose-bisphosphate aldolase, class II: A8F97_16715, A8F97_16720, A8F97_22020.
* D-Glucose 1-phosphate <=> alpha-D-Glucose. D-Glucose 1-phosphate + H2O <=> alpha-D-Glucose + Orthophosphate (R00947, EC 3.1.3.10). Catalysed by glucose-1-phosphatase: A8F97_18945.
* alpha-D-Glucose <=> beta-D-Glucose (R01602, EC 5.1.3.3). Catalysed by aldose 1-epimerase: A8F97_03350.
* D-Glucono-1,5-lactone <=> D-Gluconic acid. D-Glucono-1,5-lactone + H2O <=> D-Gluconic acid (R01519, EC 3.1.1.17). Catalysed by gluconolactonase: A8F97_22065.
* beta-D-Glucose <=> beta-D-Glucose 6-phosphate. ATP + beta-D-Glucose <=> ADP + beta-D-Glucose 6-phosphate (R01600, EC 2.7.1.2). Catalysed by glucokinase: A8F97_03415.
* alpha-D-Glucose <=> alpha-D-Glucose 6-phosphate. ATP + alpha-D-Glucose <=> ADP + alpha-D-Glucose 6-phosphate (R01786, EC 2.7.1.2). Catalysed by glucokinase: A8F97_03415.
* D-Glucose 1-phosphate <=> alpha-D-Glucose 6-phosphate (R00959, EC 5.4.2.2). Catalysed by phosphoglucomutase: A8F97_03085.
* Butanal <=> Butanoyl-CoA. Butanal + CoA + NAD+ <=> Butanoyl-CoA + NADH + H+ (R01172, EC 1.2.1.10). Catalysed by acetaldehyde dehydrogenase / alcohol dehydrogenase: A8F97_07210.
* myo-Inositol <=> 2,4,6/3,5-Pentahydroxycyclohexanone. myo-Inositol + NAD+ <=> 2,4,6/3,5-Pentahydroxycyclohexanone + NADH + H+ (R01183, EC 1.1.1.18). Catalysed by myo-inositol 2-dehydrogenase / D-chiro-inositol 1-dehydrogenase: A8F97_03670, A8F97_13700.
* 2,4,6/3,5-Pentahydroxycyclohexanone <=> 3D-3,5/4-Trihydroxycyclohexane-1,2-dione. 2,4,6/3,5-Pentahydroxycyclohexanone <=> 3D-3,5/4-Trihydroxycyclohexane-1,2-dione + H2O (R02782, EC 4.2.1.44). Catalysed by inosose dehydratase: A8F97_03700.
* 3D-3,5/4-Trihydroxycyclohexane-1,2-dione <=> 5-Deoxy-D-glucuronate. 3D-3,5/4-Trihydroxycyclohexane-1,2-dione + H2O <=> 5-Deoxy-D-glucuronate (R08603, EC 3.7.1.22). Catalysed by 3D-(3,5/4)-trihydroxycyclohexane-1,2-dione acylhydrolase (decyclizing): A8F97_03660.
* 5-Deoxy-D-glucuronate <=> 2-Deoxy-5-keto-D-gluconic acid (R08503, EC 5.3.1.30). Catalysed by 5-deoxy-glucuronate isomerase: A8F97_03705.
* 2-Deoxy-5-keto-D-gluconic acid <=> 2-Deoxy-5-keto-D-gluconic acid 6-phosphate. 2-Deoxy-5-keto-D-gluconic acid + ATP <=> 2-Deoxy-5-keto-D-gluconic acid 6-phosphate + ADP (R05661, EC 2.7.1.92). Catalysed by 5-dehydro-2-deoxygluconokinase: A8F97_03695.
* Benzoyl phosphate <=> Benzoate. Benzoyl phosphate + H2O <=> Benzoate + Orthophosphate (R01421, EC 3.6.1.7). Catalysed by acylphosphatase: A8F97_04400.
* D-Glucuronate <=> D-Fructuronate (R01482, EC 5.3.1.12). Catalysed by glucuronate isomerase: A8F97_15230.
* Pyridoxine <=> Pyridoxal. Pyridoxine + NADP+ <=> Pyridoxal + NADPH + H+ (R01708, EC 1.1.1.65). Catalysed by pyridoxine 4-dehydrogenase: A8F97_12495.
* Pyridoxamine <=> Pyridoxal. Pyridoxamine + H2O + Oxygen <=> Pyridoxal + Ammonia + Hydrogen peroxide (R01710, EC 1.4.3.5). Catalysed by pyridoxamine 5'-phosphate oxidase: A8F97_05375.
* Pyridoxine <=> Pyridoxal. Pyridoxine + Oxygen <=> Pyridoxal + Hydrogen peroxide (R01711, EC 1.4.3.5). Catalysed by pyridoxamine 5'-phosphate oxidase: A8F97_05375.
* L-Homoserine <=> O-Phospho-L-homoserine. ATP + L-Homoserine <=> ADP + O-Phospho-L-homoserine (R01771, EC 2.7.1.39). Catalysed by homoserine kinase: A8F97_22185.
* O-Phospho-L-homoserine <=> L-Threonine. O-Phospho-L-homoserine + H2O <=> L-Threonine + Orthophosphate (R01466, EC 4.2.3.1). Catalysed by threonine synthase: A8F97_22190.
* L-Homoserine <=> L-Aspartate 4-semialdehyde. L-Homoserine + NAD+ <=> L-Aspartate 4-semialdehyde + NADH + H+ (R01773, EC 1.1.1.3). Catalysed by bifunctional aspartokinase / homoserine dehydrogenase 1: A8F97_22180; bifunctional aspartokinase / homoserine dehydrogenase 2: A8F97_17465.
* L-Homoserine <=> L-Aspartate 4-semialdehyde. L-Homoserine + NADP+ <=> L-Aspartate 4-semialdehyde + NADPH + H+ (R01775, EC 1.1.1.3). Catalysed by bifunctional aspartokinase / homoserine dehydrogenase 1: A8F97_22180; bifunctional aspartokinase / homoserine dehydrogenase 2: A8F97_17465.
* L-Homoserine <=> O-Succinyl-L-homoserine. Succinyl-CoA + L-Homoserine <=> CoA + O-Succinyl-L-homoserine (R01777, EC 2.3.1.46). Catalysed by homoserine O-acetyltransferase/O-succinyltransferase: A8F97_16290; homoserine O-succinyltransferase/O-acetyltransferase: A8F97_21705.
* Pectin <=> Pectate. Pectin + n H2O <=> n Methanol + Pectate (R02362, EC 3.1.1.11). Catalysed by pectinesterase: A8F97_12715, A8F97_19315.
* Pectate <=> Digalacturonate. Pectate + H2O <=> Digalacturonate + Pectate (R02360, EC 3.2.1.15). Catalysed by polygalacturonase: A8F97_02055.
* Pectate <=> 4-(4-Deoxy-alpha-D-gluc-4-enuronosyl)-D-galacturonate. Pectate <=> 4-(4-Deoxy-alpha-D-gluc-4-enuronosyl)-D-galacturonate + Pectate (R02361, EC 4.2.2.2, 4.2.2.9). Catalysed by pectate lyase: A8F97_06100, A8F97_21290, A8F97_21295, A8F97_21300; pectate disaccharide-lyase: A8F97_07605; pectate disaccharide-lyase: A8F97_18635.
* 4-(4-Deoxy-alpha-D-gluc-4-enuronosyl)-D-galacturonate <=> 5-Dehydro-4-deoxy-D-glucuronate. 4-(4-Deoxy-alpha-D-gluc-4-enuronosyl)-D-galacturonate <=> 2 5-Dehydro-4-deoxy-D-glucuronate (R04382, EC 4.2.2.6). Catalysed by oligogalacturonide lyase: A8F97_07730.
* L-Rhamnose <=> L-Rhamnulose (R02437, EC 5.3.1.14). Catalysed by L-rhamnose isomerase: A8F97_15895.
* L-Rhamnulose <=> L-Rhamnulose 1-phosphate. ATP + L-Rhamnulose <=> ADP + L-Rhamnulose 1-phosphate (R03014, EC 2.7.1.5). Catalysed by rhamnulokinase: A8F97_15890.
* L-Rhamnulose 1-phosphate <=> (S)-Lactaldehyde + Glycerone phosphate. L-Rhamnulose 1-phosphate <=> Glycerone phosphate + (S)-Lactaldehyde (R02263, EC 4.1.2.19). Catalysed by rhamnulose-1-phosphate aldolase: A8F97_15900.
* (S)-Lactaldehyde <=> (S)-Lactate. (S)-Lactaldehyde + NAD+ + H2O <=> (S)-Lactate + NADH + H+ (R01446, EC 1.2.1.22). Catalysed by lactaldehyde dehydrogenase / glycolaldehyde dehydrogenase: A8F97_19370.
* D-Mannonate <=> D-Fructuronate. D-Mannonate + NAD+ <=> D-Fructuronate + NADH + H+ (R02454, EC 1.1.1.57). Catalysed by fructuronate reductase: A8F97_13740, A8F97_14285.
* epsilon-Caprolactone <=> 6-Hydroxyhexanoic acid. epsilon-Caprolactone + H2O <=> 6-Hydroxyhexanoic acid (R03751, EC 3.1.1.17). Catalysed by gluconolactonase: A8F97_22065.
* N-Succinyl-LL-2,6-diaminoheptanedioate <=> LL-2,6-Diaminoheptanedioate. N-Succinyl-LL-2,6-diaminoheptanedioate + H2O <=> Succinate + LL-2,6-Diaminoheptanedioate (R02734, EC 3.5.1.18). Catalysed by succinyl-diaminopimelate desuccinylase: A8F97_02840, A8F97_12045.
* LL-2,6-Diaminoheptanedioate <=> meso-2,6-Diaminoheptanedioate (R02735, EC 5.1.1.7). Catalysed by diaminopimelate epimerase: A8F97_20670.
* meso-2,6-Diaminoheptanedioate <=> L-Lysine. meso-2,6-Diaminoheptanedioate <=> L-Lysine + CO2 (R00451, EC 4.1.1.20). Catalysed by diaminopimelate decarboxylase: A8F97_00520.
* Oxamate + Carbamoyl phosphate <=> Oxalureate. Carbamoyl phosphate + Oxamate <=> Orthophosphate + Oxalureate (R02937, EC 2.1.3.5). Catalysed by oxamate carbamoyltransferase: A8F97_01260.
* D-Fructose <=> D-Fructose 1-phosphate. Protein N(pi)-phospho-L-histidine + D-Fructose <=> Protein histidine + D-Fructose 1-phosphate (R03232, EC 2.7.1.202). Catalysed by fructose PTS system EIIA component: A8F97_16700; fructose PTS system EIIB component: A8F97_16705; fructose PTS system EIIBC or EIIC component: A8F97_09210, A8F97_16710.
* D-Allose <=> D-Allose 6-phosphate. ATP + D-Allose <=> ADP + D-Allose 6-phosphate (R03576, EC 2.7.1.55). Catalysed by allose kinase: A8F97_00070.
* D-Allose 6-phosphate <=> D-Allulose 6-phosphate (R09030, EC 5.3.1.6). Catalysed by ribose 5-phosphate isomerase B: A8F97_14020.
* D-Allulose 6-phosphate <=> D-Fructose 6-phosphate (R09031, EC 5.1.3.-). Catalysed by D-allulose-6-phosphate 3-epimerase: A8F97_00065.
* Geraniol <=> Geranial. Geraniol + NADP+ <=> Geranial + NADPH + H+ (R03581, EC 1.1.1.183). Catalysed by alcohol/geraniol dehydrogenase (NADP+): A8F97_12410.
* 7-Methyl-3-oxo-6-octenoyl-CoA <=> 5-Methylhex-4-enoyl-CoA + Acetyl-CoA. 7-Methyl-3-oxo-6-octenoyl-CoA + CoA <=> 5-Methylhex-4-enoyl-CoA + Acetyl-CoA (R08091, EC 2.3.1.16). Catalysed by acetyl-CoA acyltransferase: A8F97_11550, fadA.
* (2E)-5-Methylhexa-2,4-dienoyl-CoA <=> 3-Hydroxy-5-methylhex-4-enoyl-CoA. (2E)-5-Methylhexa-2,4-dienoyl-CoA + H2O <=> 3-Hydroxy-5-methylhex-4-enoyl-CoA (R08093, EC 4.2.1.17). Catalysed by 3-hydroxyacyl-CoA dehydrogenase / enoyl-CoA hydratase / 3-hydroxybutyryl-CoA epimerase: A8F97_11545; 3-hydroxyacyl-CoA dehydrogenase / enoyl-CoA hydratase / 3-hydroxybutyryl-CoA epimerase / enoyl-CoA isomerase: A8F97_20280.
* 3-Hydroxy-5-methylhex-4-enoyl-CoA <=> 5-Methyl-3-oxo-4-hexenoyl-CoA. 3-Hydroxy-5-methylhex-4-enoyl-CoA + NAD+ <=> 5-Methyl-3-oxo-4-hexenoyl-CoA + NADH + H+ (R08094, EC 1.1.1.35). Catalysed by 3-hydroxyacyl-CoA dehydrogenase / enoyl-CoA hydratase / 3-hydroxybutyryl-CoA epimerase: A8F97_11545; 3-hydroxyacyl-CoA dehydrogenase / enoyl-CoA hydratase / 3-hydroxybutyryl-CoA epimerase / enoyl-CoA isomerase: A8F97_20280.
* 5-Methyl-3-oxo-4-hexenoyl-CoA <=> 3-Methylcrotonyl-CoA. 5-Methyl-3-oxo-4-hexenoyl-CoA + CoA <=> 3-Methylcrotonyl-CoA + Acetyl-CoA (R08095, EC 2.3.1.16). Catalysed by acetyl-CoA acyltransferase: A8F97_11550, fadA.
* O-Phospho-L-serine <=> 3-Phosphonooxypyruvate. O-Phospho-L-serine + 2-Oxoglutarate <=> 3-Phosphonooxypyruvate + L-Glutamate (R04173, EC 2.6.1.52). Catalysed by phosphoserine aminotransferase: A8F97_08845.
* 2,3,4,5-Tetrahydrodipicolinate <=> (2S,4S)-4-Hydroxy-2,3,4,5-tetrahydrodipicolinate. 2,3,4,5-Tetrahydrodipicolinate + NAD+ + H2O <=> (2S,4S)-4-Hydroxy-2,3,4,5-tetrahydrodipicolinate + NADH + H+ (R04198, EC 1.17.1.8). Catalysed by 4-hydroxy-tetrahydrodipicolinate reductase: A8F97_22275.
* 2,3,4,5-Tetrahydrodipicolinate <=> (2S,4S)-4-Hydroxy-2,3,4,5-tetrahydrodipicolinate. 2,3,4,5-Tetrahydrodipicolinate + NADP+ + H2O <=> (2S,4S)-4-Hydroxy-2,3,4,5-tetrahydrodipicolinate + NADPH + H+ (R04199, EC 1.17.1.8). Catalysed by 4-hydroxy-tetrahydrodipicolinate reductase: A8F97_22275.
* Protoanemonin <=> cis-Acetylacrylate. Protoanemonin + H2O <=> cis-Acetylacrylate (R05510, EC 3.1.1.45). Catalysed by carboxymethylenebutenolidase: A8F97_19685.
* 2,3,4,5-Tetrahydrodipicolinate <=> N-Succinyl-2-L-amino-6-oxoheptanedioate. Succinyl-CoA + 2,3,4,5-Tetrahydrodipicolinate + H2O <=> CoA + N-Succinyl-2-L-amino-6-oxoheptanedioate (R04365, EC 2.3.1.117). Catalysed by 2,3,4,5-tetrahydropyridine-2,6-dicarboxylate N-succinyltransferase: A8F97_01845.
* N-Succinyl-LL-2,6-diaminoheptanedioate <=> N-Succinyl-2-L-amino-6-oxoheptanedioate. N-Succinyl-LL-2,6-diaminoheptanedioate + 2-Oxoglutarate <=> N-Succinyl-2-L-amino-6-oxoheptanedioate + L-Glutamate (R04475, EC 2.6.1.17). Catalysed by acetylornithine/N-succinyldiaminopimelate aminotransferase: argD (A8F97_21325).
* cis-4-Carboxymethylenebut-2-en-4-olide <=> 2-Maleylacetate. cis-4-Carboxymethylenebut-2-en-4-olide + H2O <=> 2-Maleylacetate (R03893, EC 3.1.1.45). Catalysed by carboxymethylenebutenolidase: A8F97_19685.
* trans-3-Chloro-2-propene-1-ol <=> trans-3-Chloroallyl aldehyde. trans-3-Chloro-2-propene-1-ol + NAD+ <=> trans-3-Chloroallyl aldehyde + NADH + H+ (R05233, EC 1.1.1.1). Catalysed by S-(hydroxymethyl)glutathione dehydrogenase / alcohol dehydrogenase: A8F97_09150; acetaldehyde dehydrogenase / alcohol dehydrogenase: A8F97_07210; alcohol dehydrogenase, propanol-preferring: A8F97_12425.
* cis-3-Chloro-2-propene-1-ol <=> cis-3-Chloroallyl aldehyde. cis-3-Chloro-2-propene-1-ol + NAD+ <=> cis-3-Chloroallyl aldehyde + NADH + H+ (R05234, EC 1.1.1.1). Catalysed by S-(hydroxymethyl)glutathione dehydrogenase / alcohol dehydrogenase: A8F97_09150; acetaldehyde dehydrogenase / alcohol dehydrogenase: A8F97_07210; alcohol dehydrogenase, propanol-preferring: A8F97_12425.
* Benzoylacetyl-CoA <=> Benzoyl-CoA. Benzoylacetyl-CoA + CoA <=> Benzoyl-CoA + Acetyl-CoA (R05506, EC 2.3.1.16). Catalysed by acetyl-CoA acyltransferase: A8F97_11550, fadA.
* cis-2-Chloro-4-carboxymethylenebut-2-en-1,4-olide <=> 2-Chloromaleylacetate. cis-2-Chloro-4-carboxymethylenebut-2-en-1,4-olide + H2O <=> 2-Chloromaleylacetate (R05511, EC 3.1.1.45). Catalysed by carboxymethylenebutenolidase: A8F97_19685.
* trans-4-Carboxymethylenebut-2-en-4-olide <=> 2-Maleylacetate. trans-4-Carboxymethylenebut-2-en-4-olide + H2O <=> 2-Maleylacetate (R06838, EC 3.1.1.45). Catalysed by carboxymethylenebutenolidase: A8F97_19685.
* Urea-1-carboxylate <=> CO2. Urea-1-carboxylate + H2O <=> 2 CO2 + 2 Ammonia (R00005, EC 3.5.1.54). Catalysed by allophanate hydrolase: A8F97_06135.
* D-Mannonate <=> 2-Dehydro-3-deoxy-D-gluconate. D-Mannonate <=> 2-Dehydro-3-deoxy-D-gluconate + H2O (R05606, EC 4.2.1.8). Catalysed by mannonate dehydratase: A8F97_02045; mannonate dehydratase: A8F97_13755, A8F97_20180.
* 2,5-Dichloro-carboxymethylenebut-2-en-4-olide <=> 2,5-Dichloro-4-oxohex-2-enedioate. 2,5-Dichloro-carboxymethylenebut-2-en-4-olide + H2O <=> 2,5-Dichloro-4-oxohex-2-enedioate (R06835, EC 3.1.1.45). Catalysed by carboxymethylenebutenolidase: A8F97_19685.
* 1-Hydroxymethylnaphthalene <=> 1-Naphthaldehyde. 1-Hydroxymethylnaphthalene + NAD+ <=> 1-Naphthaldehyde + NADH + H+ (R06917, EC 1.1.1.1). Catalysed by S-(hydroxymethyl)glutathione dehydrogenase / alcohol dehydrogenase: A8F97_09150; acetaldehyde dehydrogenase / alcohol dehydrogenase: A8F97_07210; alcohol dehydrogenase, propanol-preferring: A8F97_12425.
* (2-Naphthyl)methanol <=> 2-Naphthaldehyde. (2-Naphthyl)methanol + NAD+ <=> 2-Naphthaldehyde + NADH + H+ (R06927, EC 1.1.1.1). Catalysed by S-(hydroxymethyl)glutathione dehydrogenase / alcohol dehydrogenase: A8F97_09150; acetaldehyde dehydrogenase / alcohol dehydrogenase: A8F97_07210; alcohol dehydrogenase, propanol-preferring: A8F97_12425.
* 3-Hydroxy-5-oxohexanoate <=> 3-Hydroxy-5-oxohexanoyl-CoA. 3-Hydroxy-5-oxohexanoate + Acetyl-CoA <=> 3-Hydroxy-5-oxohexanoyl-CoA + Acetate (R07832, EC 2.8.3.8). Catalysed by acetate CoA/acetoacetate CoA-transferase alpha subunit: A8F97_02805; acetate CoA/acetoacetate CoA-transferase beta subunit: A8F97_02800.
* Trinitrotoluene <=> 4-Hydroxylamino-2,6-dinitrotoluene. Trinitrotoluene + 2 NADPH + 2 H+ <=> 4-Hydroxylamino-2,6-dinitrotoluene + 2 NADP+ + H2O (R08014, EC 1.-.-.-). Catalysed by nitroreductase: A8F97_09070.
* Trinitrotoluene <=> 4-Hydroxylamino-2,6-dinitrotoluene. Trinitrotoluene + 2 NADH + 2 H+ <=> 4-Hydroxylamino-2,6-dinitrotoluene + 2 NAD+ + H2O (R08017, EC 1.-.-.-). Catalysed by nitroreductase: A8F97_09070.
* Trinitrotoluene <=> 2-Hydroxylamino-4,6-dinitrotoluene. Trinitrotoluene + 2 NADH + 2 H+ <=> 2-Hydroxylamino-4,6-dinitrotoluene + 2 NAD+ + H2O (R08042, EC 1.-.-.-). Catalysed by nitroreductase: A8F97_09070.
* Nerol <=> cis-Citral. Nerol + NADP+ <=> cis-Citral + NADPH + H+ (R08083, EC 1.1.1.183). Catalysed by alcohol/geraniol dehydrogenase (NADP+): A8F97_12410.
* 5-Fluoromuconolactone <=> 2-Maleylacetate. 5-Fluoromuconolactone + H2O <=> 2-Maleylacetate + Hydrofluoric acid (R08120, EC 3.1.1.45). Catalysed by carboxymethylenebutenolidase: A8F97_19685.
* 4-Fluoromuconolactone <=> 2-Maleylacetate. 4-Fluoromuconolactone + H2O <=> 2-Maleylacetate + Hydrofluoric acid (R08121, EC 3.1.1.45). Catalysed by carboxymethylenebutenolidase: A8F97_19685.
* 2,3,5-Trichlorodienelactone <=> 2,3,5-Trichloromaleylacetate. 2,3,5-Trichlorodienelactone + H2O <=> 2,3,5-Trichloromaleylacetate (R09136, EC 3.1.1.45). Catalysed by carboxymethylenebutenolidase: A8F97_19685.
* 3-Chloro-2-methyldienelactone <=> 3-Chloro-2-methylmaleylacetate. 3-Chloro-2-methyldienelactone + H2O <=> 3-Chloro-2-methylmaleylacetate (R09220, EC 3.1.1.45). Catalysed by carboxymethylenebutenolidase: A8F97_19685.
* 2-Chloro-5-methyl-cis-dienelactone <=> 2-Chloro-5-methylmaleylacetate. 2-Chloro-5-methyl-cis-dienelactone + H2O <=> 2-Chloro-5-methylmaleylacetate (R09222, EC 3.1.1.45). Catalysed by carboxymethylenebutenolidase: A8F97_19685.
* 1D-chiro-Inositol <=> 1-Keto-D-chiro-inositol. 1D-chiro-Inositol + NAD+ <=> 1-Keto-D-chiro-inositol + NADH + H+ (R09951, EC 1.1.1.369). Catalysed by myo-inositol 2-dehydrogenase / D-chiro-inositol 1-dehydrogenase: A8F97_03670, A8F97_13700.
* Methanesulfonic acid <=> Sulfite. Methanesulfonic acid + Reduced FMN + Oxygen <=> FMN + Sulfite + H2O + Formaldehyde (R10206, EC 1.14.14.34, 1.14.14.5). Catalysed by alkanesulfonate monooxygenase: A8F97_18215.
* Oxamate <=> Ammonia + Oxalate. Oxamate + H2O <=> Oxalate + Ammonia (R11617, EC 3.5.1.126). Catalysed by oxamate amidohydrolase: A8F97_01270.
* 3,24-Dioxocholest-4-en-26-oyl-CoA <=> 3-Oxochol-4-en-24-oyl-CoA. 3,24-Dioxocholest-4-en-26-oyl-CoA + CoA <=> 3-Oxochol-4-en-24-oyl-CoA + Propanoyl-CoA (R13467, EC 2.3.1.16). Catalysed by acetyl-CoA acyltransferase: A8F97_11550, fadA.
* 3,22-Dioxochol-4-en-24-oyl-CoA <=> 3-Oxopregnene-20-carboxyl-CoA. 3,22-Dioxochol-4-en-24-oyl-CoA + CoA <=> 3-Oxopregnene-20-carboxyl-CoA + Acetyl-CoA (R13471, EC 2.3.1.16). Catalysed by acetyl-CoA acyltransferase: A8F97_11550, fadA.
* 3-[(3aS,4S,5R,7aS)-5-Hydroxy-7a-methyl-1-oxooctahydro-1H-inden-4-yl]-3-oxopropanoyl-CoA <=> (3aS,4S,5R,7aS)-5-Hydroxy-7a-methyl-1-oxooctahydro-1H-indene-4-carboxyl-CoA + Acetyl-CoA. 3-[(3aS,4S,5R,7aS)-5-Hydroxy-7a-methyl-1-oxooctahydro-1H-inden-4-yl]-3-oxopropanoyl-CoA + CoA <=> (3aS,4S,5R,7aS)-5-Hydroxy-7a-methyl-1-oxooctahydro-1H-indene-4-carboxyl-CoA + Acetyl-CoA (R13479, EC 2.3.1.16). Catalysed by acetyl-CoA acyltransferase: A8F97_11550, fadA.
* 9-Carboxy-6-methyl-3,7-dioxononanoyl-CoA <=> 7-Carboxy-4-methyl-5-oxoheptanoyl-CoA. 9-Carboxy-6-methyl-3,7-dioxononanoyl-CoA + CoA <=> 7-Carboxy-4-methyl-5-oxoheptanoyl-CoA + Acetyl-CoA (R13483, EC 2.3.1.16). Catalysed by acetyl-CoA acyltransferase: A8F97_11550, fadA.
* Guanidine <=> Carboxyguanidine. ATP + Guanidine + HCO3- <=> ADP + Orthophosphate + Carboxyguanidine (R13626, EC 6.3.4.26). Catalysed by urea/guanidine carboxylase: A8F97_05245, A8F97_06140.

Other genes on the map
* A8F97_07595: 5-dehydro-4-deoxy-D-glucuronate isomerase [K01815; EC 5.3.1.17]
* A8F97_20950: 5-dehydro-4-deoxy-D-glucuronate isomerase [K01815; EC 5.3.1.17]
* A8F97_12610: ferredoxin, 2Fe-2S type, ISC system [K04755]
* A8F97_07590: pectin degradation protein [K26933; EC 4.2.99.25]

Modules complete in this genome
* Pentose phosphate pathway (Pentose phosphate cycle) (M00004)
* Pentose phosphate pathway, oxidative phase, glucose-6P => ribulose-5P (M00006)
* Pentose phosphate pathway, non-oxidative phase, fructose-6P => ribose-5P (M00007)
* Entner-Doudoroff pathway, glucose-6P => glyceraldehyde-3P + pyruvate (M00008)
* Assimilatory sulfate reduction, sulfate => H2S (M00176)
* Assimilatory nitrate reduction, nitrate => ammonia (M00531)
* Dissimilatory nitrate reduction, nitrate => ammonia (M00530)
* Galacturonate degradation, bacteria, galacturonate => pyruvate + glyceraldehyde-3P (M00631)
* Phosphate acetyltransferase-acetate kinase pathway, acetyl-CoA => acetate (M00579)
* CAM (Crassulacean acid metabolism), dark (M00168)
